Pentose phosphate pathway in Saccharomyces cerevisiae S288C
Subsystem of The Consensus Genome-Scale Metabolic Model of Yeast (hongzhonglu/digital_cell_course), a genome-scale metabolic model of Saccharomyces cerevisiae S288C. It holds 13 reactions and 19 genes.

- D-glucose 6-phosphate <-> D-glucose 1-phosphate in the cytoplasm. phosphoglucomutase (EC 5.4.2.2), encoded by PGM2 or PGM1. PMID 18042468, 8119301. KEGG R08639; MetaNetX MNXR102548.
- alpha-D-ribose 1-phosphate(2-) <-> ribose-5-phosphate in the cytoplasm. phosphopentomutase (EC 5.4.2.2, 5.4.2.7), encoded by PGM1 or PGM2 or PRM15. MetaNetX MNXR103115.
- ATP + ribose-5-phosphate -> AMP + H+ + PRPP in the cytoplasm. phosphoribosylpyrophosphate synthetase (EC 2.7.6.1), encoded by (PRS1 and PRS2) or (PRS1 and PRS3) or (PRS1 and PRS4) or (PRS2 and PRS5) or (PRS4 and PRS5). PMID 10212224. MetaNetX MNXR103215.
- D-ribulose 5-phosphate <-> ribose-5-phosphate in the cytoplasm. ribose-5-phosphate isomerase (EC 5.3.1.6), encoded by RKI1. PMID 9763699. MetaNetX MNXR104084.
- D-xylulose 5-phosphate + ribose-5-phosphate <-> glyceraldehyde 3-phosphate + sedoheptulose 7-phosphate in the cytoplasm. transketolase 1 (EC 2.2.1.1), encoded by TKL2 or TKL1. PMID 8268320. MetaNetX MNXR104868.
- glyceraldehyde 3-phosphate + sedoheptulose 7-phosphate <-> D-erythrose 4-phosphate + D-fructose 6-phosphate in the cytoplasm. transaldolase (EC 2.2.1.2), encoded by NQM1 or TAL1. PMID 8300619. MetaNetX MNXR124173.
- D-erythrose 4-phosphate + D-xylulose 5-phosphate <-> D-fructose 6-phosphate + glyceraldehyde 3-phosphate in the cytoplasm. transketolase 2 (EC 2.2.1.1), encoded by TKL2 or TKL1. MetaNetX MNXR124172.
- H+ + NADPH + 5-dehydro-D-gluconate -> NADP(+) + D-gluconate in the cytoplasm. D-Gluconate:NADP+ 5-oxidoreductase (EC 1.1.1.-, 1.1.1.69), no gene assigned. KEGG R01740; MetaNetX MNXR95065. added after the Biolog update (PR #149); rhea:23936;5-dehydro-D-gluconate_C Source
- D-glucose 6-phosphate + NADP(+) -> 6-O-phosphono-D-glucono-1,5-lactone + H+ + NADPH in the cytoplasm. glucose 6-phosphate dehydrogenase (EC 1.1.1.49), encoded by ZWF1. PMID 2269430. KEGG R00835; MetaNetX MNXR99907.
- 6-O-phosphono-D-glucono-1,5-lactone + H2O -> 6-phospho-D-gluconate + H+ in the cytoplasm. 6-phosphogluconolactonase (EC 3.1.1.31), encoded by SOL4 or SOL3. PMID 14454532. KEGG R02035; MetaNetX MNXR102539.
- 6-phospho-D-gluconate + NADP(+) -> CO2 + D-ribulose 5-phosphate + NADPH in the cytoplasm. phosphogluconate dehydrogenase (EC 1.1.1.44), encoded by GND2 or GND1. PMID 24626. KEGG R01528; MetaNetX MNXR100389.
- D-ribulose 5-phosphate <-> D-xylulose 5-phosphate in the cytoplasm. ribulose 5-phosphate 3-epimerase (EC 5.1.3.1), encoded by RPE1. PMID 9032985. KEGG R01529; MetaNetX MNXR104083.
- 6-phospho-D-gluconate + H2O -> phosphate + D-gluconate in the cytoplasm. 6-phosphogluconate phosphatase (EC 3.1.3.-, 3.1.3.2, 3.1.3.29), no gene assigned. MetaNetX MNXR123213. metabolites observed in metabolomics data (PR #156) | model.S(610,3928) curated (PR #222)

Genes: SOL4, SOL3, ZWF1, PGM2, PGM1, GND2, GND1, PRM15, PRS1, PRS2, PRS3, PRS4, PRS5, RKI1, RPE1, NQM1, TAL1, TKL2, TKL1